Pathway: Biosynthesis of cofactors - Desulfocurvibacter africanus subsp. africanus
KEGG pathway daf01240
Organism: Desulfocurvibacter africanus subsp. africanus (Prokaryotes > Bacteria > Thermodesulfobacteriota > Desulfocurvibacter)
Derived from the reference map by orthology, which does not show that the pathway is active here.
Only part of this genome's gene assignments is listed here.
Class: Pathway map

Lipoic acid biosynthesis, plants and bacteria, octanoyl-ACP => dihydrolipoyl-E2/H (module M00881, complete in this genome)
Step 1: Octanoyl-[acp] => [Lipoyl-carrier protein E2]-N6-octanoyl-L-lysine. Octanoyl-[acp] + Lipoyl-carrier protein E2 <=> [Lipoyl-carrier protein E2]-N6-octanoyl-L-lysine + Acyl-carrier protein (R12427, EC 2.3.1.181). Catalysed by lipoyl(octanoyl) transferase: Desaf_2111.
Step 2: [Lipoyl-carrier protein E2]-N6-octanoyl-L-lysine => Enzyme N6-(dihydrolipoyl)lysine. Reaction R12423.
Step 3: From the substrate of step 1: Octanoyl-[acp] => [Glycine cleavage system H]-N6-octanoyl-L-lysine. Octanoyl-[acp] + Glycine cleavage system H <=> [Glycine cleavage system H]-N6-octanoyl-L-lysine + Acyl-carrier protein (R12428, EC 2.3.1.181). Catalysed by lipoyl(octanoyl) transferase: Desaf_2111.
Step 4: [Glycine cleavage system H]-N6-octanoyl-L-lysine => Dihydrolipoylprotein. Reaction R12424.

Pyrimidine ribonucleotide biosynthesis, UMP => UDP/UTP,CDP/CTP (module M00052, partly present)
Step 1: UMP <=> UDP. Reaction R00158.
Step 2: UDP <=> UTP. ATP + UDP <=> ADP + UTP (R00156, EC 2.7.4.6). Catalysed by nucleoside-diphosphate kinase: Desaf_2143.
Step 3: UTP => CTP. ATP + UTP + Ammonia <=> ADP + Orthophosphate + CTP (R00571, EC 6.3.4.2). Catalysed by CTP synthase: Desaf_3174. Alternatively: ATP + UTP + L-Glutamine + H2O <=> ADP + Orthophosphate + CTP + L-Glutamate (R00573, EC 6.3.4.2). Catalysed by CTP synthase: Desaf_3174.
Step 4: CTP <=> CDP. ATP + CDP <=> ADP + CTP (R00570, EC 2.7.4.6). Catalysed by nucleoside-diphosphate kinase: Desaf_2143.

Biotin biosynthesis, pimeloyl-ACP/CoA => biotin (module M00123, partly present)
Step 1: Pimeloyl-[acyl-carrier protein] => 8-Amino-7-oxononanoate. Pimeloyl-[acyl-carrier protein] + L-Alanine <=> 8-Amino-7-oxononanoate + Acyl-carrier protein + CO2 (R10124, EC 2.3.1.47). Catalysed by 8-amino-7-oxononanoate synthase: Desaf_0990.
Step 2: New starting compound: Pimeloyl-CoA => 8-Amino-7-oxononanoate. Pimeloyl-CoA + L-Alanine <=> 8-Amino-7-oxononanoate + CoA + CO2 (R03210, EC 2.3.1.47). Catalysed by 8-amino-7-oxononanoate synthase: Desaf_0990.
Step 3: 8-Amino-7-oxononanoate => 7,8-Diaminononanoate. S-Adenosyl-L-methionine + 8-Amino-7-oxononanoate <=> S-Adenosyl-4-methylthio-2-oxobutanoate + 7,8-Diaminononanoate (R03231, EC 2.6.1.62). Catalysed by adenosylmethionine---8-amino-7-oxononanoate aminotransferase: Desaf_0930.
Step 4: 7,8-Diaminononanoate => Dethiobiotin. Reaction R03182.
Step 5: Dethiobiotin => Biotin. Dethiobiotin + Sulfur donor + 2 S-Adenosyl-L-methionine + 2 e- + 2 H+ <=> Biotin + 2 L-Methionine + 2 5'-Deoxyadenosine (R01078, EC 2.8.1.6). Catalysed by biotin synthase: Desaf_2294.

Menaquinone biosynthesis, futalosine pathway (module M00930, partly present)
Step 1: Chorismate => 3-[(1-Carboxyvinyl)oxy]benzoate. Chorismate <=> 3-[(1-Carboxyvinyl)oxy]benzoate + H2O (R10666, EC 4.2.1.151). Catalysed by chorismate dehydratase: Desaf_1720.
Step 2: 3-[(1-Carboxyvinyl)oxy]benzoate => 6-Amino-6-deoxyfutalosine. Reaction R10667.
Step 3: 6-Amino-6-deoxyfutalosine => Futalosine. Reaction R10695.
Step 4: Futalosine => Dehypoxanthine futalosine. Futalosine + H2O <=> Dehypoxanthine futalosine + Hypoxanthine (R08587, EC 3.2.2.26). Catalysed by futalosine hydrolase: Desaf_1765.
Step 5: Dehypoxanthine futalosine => Cyclic dehypoxanthine futalosine. Reaction R08588.
Step 6: Cyclic dehypoxanthine futalosine => 1,4-Dihydroxy-6-naphthoate. Cyclic dehypoxanthine futalosine <=> 1,4-Dihydroxy-6-naphthoate + Glycerone (R08589, EC 4.1.99.29). Catalysed by 5,8-dihydroxy-2-naphthoate synthase: Desaf_1724.

Further reactions
* Uroporphyrinogen III => Precorrin 2. 2 S-Adenosyl-L-methionine + Uroporphyrinogen III <=> 2 S-Adenosyl-L-homocysteine + Precorrin 2 (R03194, EC 2.1.1.107). Catalysed by uroporphyrinogen III methyltransferase / synthase: Desaf_1011.
* Cobalt-factor III => Cobalt-precorrin 4. S-Adenosyl-L-methionine + Cobalt-factor III + Reduced acceptor <=> S-Adenosyl-L-homocysteine + Cobalt-precorrin 4 + Acceptor (R11580, EC 2.1.1.272). Catalysed by precorrin-3B C17-methyltransferase / cobalt-factor III methyltransferase: Desaf_1771.
* Cobalt-precorrin 4 => Cobalt-precorrin 5A. Cobalt-precorrin 4 + S-Adenosyl-L-methionine <=> Cobalt-precorrin 5A + S-Adenosyl-L-homocysteine (R05810, EC 2.1.1.271). Catalysed by precorrin-4/cobalt-precorrin-4 C11-methyltransferase: Desaf_1902.
* Precorrin 3B => Precorrin 4. S-Adenosyl-L-methionine + Precorrin 3B <=> S-Adenosyl-L-homocysteine + Precorrin 4 (R05180, EC 2.1.1.131). Catalysed by precorrin-3B C17-methyltransferase / cobalt-factor III methyltransferase: Desaf_1771.
* Precorrin 4 => Precorrin 5. S-Adenosyl-L-methionine + Precorrin 4 <=> S-Adenosyl-L-homocysteine + Precorrin 5 (R05181, EC 2.1.1.133). Catalysed by precorrin-4/cobalt-precorrin-4 C11-methyltransferase: Desaf_1902.
* L-Glutamate => L-Glutamyl-tRNA(Glu). tRNA(Glu) + L-Glutamate + ATP <=> L-Glutamyl-tRNA(Glu) + Diphosphate + AMP (R05578, EC 6.1.1.17). Catalysed by glutamyl-tRNA synthetase: Desaf_1207, Desaf_2369.
* (S)-4-Amino-5-oxopentanoate => 5-Aminolevulinate. 5-Aminolevulinate <=> (S)-4-Amino-5-oxopentanoate (R02272, EC 5.4.3.8). Catalysed by glutamate-1-semialdehyde 2,1-aminomutase: Desaf_1776.
* Hydroxymethylbilane => Uroporphyrinogen III. Hydroxymethylbilane <=> Uroporphyrinogen III + H2O (R03165, EC 4.2.1.75). Catalysed by uroporphyrinogen III methyltransferase / synthase: Desaf_1011.
* Malonyl-[acp] methyl ester => 3-Ketoglutaryl-[acp] methyl ester. Malonyl-[acp] methyl ester + Malonyl-[acyl-carrier protein] <=> 3-Ketoglutaryl-[acp] methyl ester + CO2 + Acyl-carrier protein (R10115, EC 2.3.1.179, 2.3.1.41). Catalysed by 3-oxoacyl-[acyl-carrier-protein] synthase I: Desaf_3663; 3-oxoacyl-[acyl-carrier-protein] synthase II: Desaf_2347, Desaf_3660, Desaf_3665, Desaf_3677.
* Enoylglutaryl-[acp] methyl ester => Glutaryl-[acp] methyl ester. Enoylglutaryl-[acp] methyl ester + NADPH + H+ <=> Glutaryl-[acp] methyl ester + NADP+ (R10118, EC 1.3.1.10). Catalysed by enoyl-[acyl-carrier protein] reductase I: Desaf_3205.
* Glutaryl-[acp] methyl ester => 3-Ketopimeloyl-[acp] methyl ester. Glutaryl-[acp] methyl ester + Malonyl-[acyl-carrier protein] <=> 3-Ketopimeloyl-[acp] methyl ester + CO2 + Acyl-carrier protein (R10119, EC 2.3.1.179, 2.3.1.41). Catalysed by 3-oxoacyl-[acyl-carrier-protein] synthase I: Desaf_3663; 3-oxoacyl-[acyl-carrier-protein] synthase II: Desaf_2347, Desaf_3660, Desaf_3665, Desaf_3677.
* Enoylpimeloyl-[acp] methyl ester => Pimeloyl-[acyl-carrier protein] methyl ester. Enoylpimeloyl-[acp] methyl ester + NADPH + H+ <=> Pimeloyl-[acyl-carrier protein] methyl ester + NADP+ (R10122, EC 1.3.1.10). Catalysed by enoyl-[acyl-carrier protein] reductase I: Desaf_3205.
* GTP => 2,5-Diamino-6-(5-phospho-D-ribosylamino)pyrimidin-4(3H)-one. GTP + 4 H2O <=> Formate + 2,5-Diamino-6-(5-phospho-D-ribosylamino)pyrimidin-4(3H)-one + 2 Orthophosphate (R00425, EC 3.5.4.25). Catalysed by 3,4-dihydroxy 2-butanone 4-phosphate synthase / GTP cyclohydrolase II: Desaf_2342.
* D-Ribulose 5-phosphate => L-3,4-Dihydroxybutan-2-one 4-phosphate. D-Ribulose 5-phosphate <=> L-3,4-Dihydroxybutan-2-one 4-phosphate + Formate (R07281, EC 4.1.99.12). Catalysed by 3,4-dihydroxy 2-butanone 4-phosphate synthase / GTP cyclohydrolase II: Desaf_2342.
* Riboflavin => FMN. ATP + Riboflavin <=> ADP + FMN (R00549, EC 2.7.1.26). Catalysed by riboflavin kinase / FMN adenylyltransferase: Desaf_1308.
* FMN => FAD. ATP + FMN <=> Diphosphate + FAD (R00161, EC 2.7.7.2). Catalysed by riboflavin kinase / FMN adenylyltransferase: Desaf_1308.
* Demethylmenaquinol => Menaquinol. Demethylmenaquinol + S-Adenosyl-L-methionine <=> Menaquinol + S-Adenosyl-L-homocysteine (R09736, EC 2.1.1.163). Catalysed by demethylmenaquinone methyltransferase / 2-methoxy-6-polyprenyl-1,4-benzoquinol methylase: Desaf_1767.
* 4-Hydroxy-3-polyprenylbenzoate => 2-Polyprenylphenol. 2-Polyprenylphenol + CO2 <=> 4-Hydroxy-3-polyprenylbenzoate (R04985, EC 4.1.1.98). Catalysed by 4-hydroxy-3-polyprenylbenzoate decarboxylase: Desaf_1283; flavin prenyltransferase: Desaf_3028.
* 2-Methoxy-6-all-trans-polyprenyl-1,4-benzoquinol => 5-Methoxy-2-methyl-3-(all-trans-polyprenyl)benzene-1,4-diol. S-Adenosyl-L-methionine + 2-Methoxy-6-all-trans-polyprenyl-1,4-benzoquinol <=> S-Adenosyl-L-homocysteine + 5-Methoxy-2-methyl-3-(all-trans-polyprenyl)benzene-1,4-diol (R09737, EC 2.1.1.201). Catalysed by demethylmenaquinone methyltransferase / 2-methoxy-6-polyprenyl-1,4-benzoquinol methylase: Desaf_1767.
* Dimethylbenzimidazole => N1-(5-Phospho-alpha-D-ribosyl)-5,6-dimethylbenzimidazole. Nicotinate D-ribonucleotide + Dimethylbenzimidazole <=> Nicotinate + N1-(5-Phospho-alpha-D-ribosyl)-5,6-dimethylbenzimidazole + H+ (R04148, EC 2.4.2.21). Catalysed by nicotinate-nucleotide--dimethylbenzimidazole phosphoribosyltransferase: Desaf_0627.
* Quinolinate => Nicotinate D-ribonucleotide. Nicotinate D-ribonucleotide + Diphosphate + CO2 <=> Quinolinate + 5-Phospho-alpha-D-ribose 1-diphosphate (R03348, EC 2.4.2.19). Catalysed by nicotinate-nucleotide pyrophosphorylase (carboxylating): Desaf_2918.
* D-Glucose 1-phosphate => UDP-glucose. UTP + D-Glucose 1-phosphate <=> Diphosphate + UDP-glucose (R00289, EC 2.7.7.9). Catalysed by UTP--glucose-1-phosphate uridylyltransferase: Desaf_0875, Desaf_3280.
* UDP-glucose => UDP-glucuronate. UDP-glucose + H2O + 2 NAD+ <=> UDP-glucuronate + 2 NADH + 2 H+ (R00286, EC 1.1.1.22). Catalysed by UDPglucose 6-dehydrogenase: Desaf_2725.
* D-4'-Phosphopantothenate => (R)-4'-Phosphopantothenoyl-L-cysteine. CTP + D-4'-Phosphopantothenate + L-Cysteine <=> CMP + Diphosphate + (R)-4'-Phosphopantothenoyl-L-cysteine (R04231, EC 6.3.2.5). Catalysed by phosphopantothenoylcysteine decarboxylase / phosphopantothenate---cysteine ligase: Desaf_1082.
* (R)-4'-Phosphopantothenoyl-L-cysteine => Pantetheine 4'-phosphate. (R)-4'-Phosphopantothenoyl-L-cysteine <=> Pantetheine 4'-phosphate + CO2 (R03269, EC 4.1.1.36). Catalysed by phosphopantothenoylcysteine decarboxylase / phosphopantothenate---cysteine ligase: Desaf_1082.
* Thiamin monophosphate => Thiamine. Thiamin monophosphate + H2O <=> Thiamine + Orthophosphate (R02135, EC 3.1.3.1). Catalysed by alkaline phosphatase: Desaf_1044.
* L-Glutamine => Carbamoyl phosphate. 2 ATP + L-Glutamine + HCO3- + H2O <=> 2 ADP + Orthophosphate + L-Glutamate + Carbamoyl phosphate (R00575, EC 6.3.5.5). Catalysed by carbamoyl-phosphate synthase small subunit: Desaf_0140.
* Orotidine 5'-phosphate => UMP. Orotidine 5'-phosphate <=> UMP + CO2 (R00965, EC 4.1.1.23). Catalysed by orotidine-5'-phosphate decarboxylase: Desaf_2116.
* Glycine + NAD+ => ADP-5-ethyl-4-methylthiazole-2-carboxylate. NAD+ + Glycine + Hydrogen sulfide <=> Nicotinamide + ADP-5-ethyl-4-methylthiazole-2-carboxylate + 3 H2O (R12026, EC 2.4.2.59). Catalysed by sulfide-dependent adenosine diphosphate thiazole synthase: Desaf_0994.
* L-Valine <=> 3-Methyl-2-oxobutanoic acid. L-Valine + 2-Oxoglutarate <=> 3-Methyl-2-oxobutanoic acid + L-Glutamate (R01214, EC 2.6.1.42). Catalysed by branched-chain amino acid aminotransferase: Desaf_0028, Desaf_0050.
* 3-Aminopropanal => beta-Alanine. 3-Aminopropanal + NAD+ + H2O <=> beta-Alanine + NADH + H+ (R00904, EC 1.2.1.3). Catalysed by aldehyde dehydrogenase (NAD+): Desaf_1265.
* ADP => ATP. ATP + NDP <=> ADP + Nucleoside triphosphate (R00331, EC 2.7.4.6). Catalysed by nucleoside-diphosphate kinase: Desaf_2143.
* Fe-coproporphyrin III => Heme. Fe-coproporphyrin III + 2 S-Adenosyl-L-methionine <=> Heme + 2 CO2 + 2 5'-Deoxyadenosine + 2 L-Methionine (R12002, EC 1.3.98.6). Catalysed by AdoMet-dependent heme synthase: Desaf_2642.
* 7,8-Dihydroneopterin 3'-triphosphate => 7,8-Dihydroneopterin. 7,8-Dihydroneopterin 3'-triphosphate + 3 H2O <=> 7,8-Dihydroneopterin + 3 Orthophosphate (R04620, EC 3.1.3.1). Catalysed by alkaline phosphatase: Desaf_1044.
* GTP => 7,8-Dihydroneopterin 3'-triphosphate. GTP + H2O <=> 7,8-Dihydroneopterin 3'-triphosphate + Formate (R00424, EC 3.5.4.16). Catalysed by GTP cyclohydrolase IB: Desaf_3758.
* 7,8-Dihydroneopterin 3'-triphosphate => 6-Pyruvoyltetrahydropterin. 7,8-Dihydroneopterin 3'-triphosphate <=> 6-Pyruvoyltetrahydropterin + Triphosphate (R04286, EC 4.2.3.12). Catalysed by 6-pyruvoyltetrahydropterin/6-carboxytetrahydropterin synthase: Desaf_2396.
* UDP-glucuronate <=> UDP-D-galacturonate (R01385, EC 5.1.3.6). Catalysed by UDP-glucuronate 4-epimerase: Desaf_2415.
* Nicotinate => Nicotinate D-ribonucleotide. Nicotinate D-ribonucleotide + Diphosphate + ADP + Orthophosphate <=> Nicotinate + 5-Phospho-alpha-D-ribose 1-diphosphate + ATP + H2O + H+ (R01724, EC 6.3.4.21). Catalysed by nicotinate phosphoribosyltransferase: Desaf_1979.
* 5,6,7,8-Tetrahydromethanopterin => Tetrahydrosarcinapterin. ATP + 5,6,7,8-Tetrahydromethanopterin + L-Glutamate <=> ADP + Orthophosphate + Tetrahydrosarcinapterin (R09594, EC 6.3.2.33). Catalysed by tetrahydromethanopterin:alpha-L-glutamate ligase: Desaf_1060.
* L-Cysteine => [Enzyme]-S-sulfanylcysteine. [Enzyme]-cysteine + L-Cysteine <=> [Enzyme]-S-sulfanylcysteine + L-Alanine (R07460, EC 2.8.1.7). Catalysed by cysteine desulfurase: Desaf_1275.

Modules complete in this genome
* Adenine ribonucleotide biosynthesis, IMP => ADP,ATP (M00049)
* Heme biosynthesis, archaea, siroheme => heme (M00847)
* Lipoic acid biosynthesis, plants and bacteria, octanoyl-ACP => dihydrolipoyl-E2/H (M00881)
* Thiamine biosynthesis, archaea, AIR (+ NAD+) => TMP/TPP (M00896)
